Cardiolipin Biosynthesis CL(18:2(9Z,11Z)/16:0/18:2(9Z,11Z)/16:1(9Z)) (SMP0216429)

Organism: Homo sapiens
Category: Metabolite Pathway / Metabolic

Description:
Cardiolipin (CL) is an important component of the inner mitochondrial membrane where it constitutes about 20% of the total lipid composition. It is essential for the optimal function of numerous enzymes that are involved in mitochondrial energy metabolism (Wikipedia). Cardiolipin biosynthesis occurs mainly in the mitochondria, but there also exists an alternative synthesis route for CDP-diacylglycerol that takes place in the endoplasmic reticulum. This second route may supplement this pathway. All membrane-localized enzymes are coloured dark green in the image. First, dihydroxyacetone phosphate (or glycerone phosphate) from glycolysis is used by the cytosolic enzyme glycerol-3-phosphate dehydrogenase [NAD(+)] to synthesize sn-glycerol 3-phosphate. Second, the mitochondrial outer membrane enzyme glycerol-3-phosphate acyltransferase esterifies an acyl-group to the sn-1 position of sn-glycerol 3-phosphate to form 1-acyl-sn-glycerol 3-phosphate (lysophosphatidic acid or LPA). Third, the enzyme 1-acyl-sn-glycerol-3-phosphate acyltransferase converts LPA into phosphatidic acid (PA or 1,2-diacyl-sn-glycerol 3-phosphate) by esterifying an acyl-group to the sn-2 position of the glycerol backbone. PA is then transferred to the inner mitochondrial membrane to continue cardiolipin synthesis. Fourth, magnesium-dependent phosphatidate cytidylyltransferase catalyzes the conversion of PA into CDP-diacylglycerol. Fifth, CDP-diacylglycerol--glycerol-3-phosphate 3-phosphatidyltransferase synthesizes phosphatidylglycerophosphate (PGP). Sixth, phosphatidylglycerophosphatase and protein-tyrosine phosphatase dephosphorylates PGP to form phosphatidylglycerol (PG). Last, cardiolipin synthase catalyzes the synthesis of cardiolipin by transferring a phosphatidyl group from a second CDP-diacylglycerol to PG. It requires a divalent metal cation cofactor.

Reactions among these elements:
1. Dihydroxyacetone phosphate + NADH => Glycerol 3-phosphate + NAD; enzyme: Glycerol-3-phosphate dehydrogenase [NAD(+)], cytoplasmic (GPD1)

Proteins:
Glycerol-3-phosphate dehydrogenase [NAD(+)], cytoplasmic (GPD1, P21695); 1-Acyl-sn-glycerol-3-phosphate acyltransferase epsilon (AGPAT5, Q9NUQ2); Phosphatidate cytidylyltransferase 2 (CDS2, O95674); CDP-diacylglycerol--glycerol-3-phosphate 3-phosphatidyltransferase, mitochondrial (PGS1, Q32NB8); Phosphatidylglycerophosphatase and protein-tyrosine phosphatase 1 (PTPMT1, Q8WUK0); Cardiolipin synthase (CRLS1, Q9UJA2); Glycerol-3-phosphate acyltransferase

Genes in the diagram:
GPAM

Metabolites:
(9Z,11Z)-Octadecadienoyl-CoA; Coenzyme A; Cytidine monophosphate; Cytidine triphosphate; Dihydroxyacetone phosphate; Glycerol 3-phosphate; Hydrogen Ion; NAD; NADH; PG(16:0/16:0); Phosphate; Pyrophosphate; Water

References:
PMID 16678169, PMID 21173190, PMID 22409430, PMID 18238778, PMID 24549054, PMID 7772607, PMID 14702039, PMID 17974005